KBase model GCF_000265465.1: genome-scale metabolic model of Ornithobacterium rhinotracheale DSM 15997

The model has 943 reactions, 897 metabolites and 479 genes. Metabolites by compartment: cytosol 835, extracellular space 62.
The model file names no subsystems; reactions are grouped by the subsystem or pathway that their identifiers have in BiGG, VMH, KEGG or MetaCyc, so a group may be only a fragment of its pathway.

Subsystems (reactions, genes):
- Reactions with no subsystem: 190, 152
- Glycerophospholipid metabolism: 83, 9
- Exchange and demand reactions: 65, 0
- Purine metabolism: 53, 40
- Transport: 50, 14
- Pyrimidine metabolism: 42, 27
- Fatty acid biosynthesis: 29, 13
- Porphyrin and chlorophyll metabolism: 22, 11
- Phenylalanine, tyrosine and tryptophan biosynthesis: 18, 16
- Lipopolysaccharide biosynthesis: 18, 11
- Valine, leucine and isoleucine degradation: 16, 6
- Glycolysis / Gluconeogenesis: 16, 18
- Alanine, aspartate and glutamate metabolism: 15, 11
- Glycine, serine and threonine metabolism: 15, 16
- Ubiquinone and other terpenoid-quinone biosynthesis: 14, 7
- Folate biosynthesis: 13, 10
- Amino sugar and nucleotide sugar metabolism: 12, 13
- Citrate cycle (TCA cycle): 11, 9
- Pantothenate and CoA biosynthesis: 11, 8
- Nicotinate and nicotinamide metabolism: 11, 9
- Terpenoid backbone biosynthesis: 10, 5
- Pentose phosphate pathway: 10, 10
- Lipopolysaccharide Biosynthesis / Recycling: 10, 0
- Riboflavin metabolism: 9, 5
- Cysteine and methionine metabolism: 8, 6
- Starch and sucrose metabolism: 8, 5
- Vitamin B6 metabolism: 7, 5
- Lysine biosynthesis: 7, 4
- Arginine and proline metabolism: 7, 5
- One carbon pool by folate: 7, 4
- Transport, Inner Membrane: 6, 6
- Thiamine metabolism: 6, 5
- Peptidoglycan biosynthesis: 5, 3
- Streptomycin biosynthesis: 5, 6
- Oxidative Phosphorylation: 5, 6
- Valine, leucine and isoleucine biosynthesis: 5, 2
- Fatty acid elongation: 5, 1
- Sulfur metabolism: 4, 1
- Fatty Acid Degradation: 4, 2
- Galactose metabolism: 4, 4
- Histidine metabolism: 4, 0
- Cofactor and Prosthetic Group Biosynthesis: 3, 5
- Methane metabolism: 3, 3
- Alternate Carbon Metabolism: 3, 4
- beta-Alanine metabolism: 3, 3
- Propanoate metabolism: 3, 3
- Fructose and mannose metabolism: 3, 4
- D-Glutamine and D-glutamate metabolism: 3, 3
- Glutathione metabolism: 3, 3
- Biotin metabolism: 3, 4
- Cysteine Metabolism: 2, 3
- Taurine and hypotaurine metabolism: 2, 2
- Transport, Vacuolar: 2, 1
- Inorganic Ion Transport and Metabolism: 2, 1
- Transport, Outer Membrane Porin: 2, 4
- Carbon fixation in photosynthetic organisms: 2, 3
- Tryptophan metabolism: 2, 1
- superpathway of chorismate metabolism: 2, 1
- Lysine degradation: 2, 1
- Nitrogen metabolism: 2, 3
- Citric Acid Cycle: 2, 2
- Lipids: 2, 1
- Phenylalanine metabolism: 2, 1
- D-Alanine metabolism: 2, 1
- Pyruvate metabolism: 2, 2
- aerobic respiration I (cytochrome c): 2, 3
- Glyoxylate and dicarboxylate metabolism: 2, 1
- Transport, extracellular: 2, 1
- long-chain fatty acid activation: 2, 2
- Lipid A-core biosynthesis (E. coli K-12): 2, 0
- Fatty acid synthesis: 2, 0
- Biosynthesis of siderophore group nonribosomal peptides: 1, 1
- S-adenosyl-L-methionine cycle I: 1, 1
- superpathway of (Kdo)2-lipid A biosynthesis: 1, 1
- (aminomethyl)phosphonate degradation: 1, 1
- Methionine Metabolism: 1, 1
- Purine and Pyrimidine Biosynthesis: 1, 1
- Transport, periplasmatic: 1, 1
- superoxide radicals degradation: 1, 1
- choline-O-sulfate degradation: 1, 1
- rubber biosynthesis: 1, 1
- ATP biosynthesis: 1, 5
- Butanoate metabolism: 1, 2
- Tyrosine metabolism: 1, 1
- pyruvate fermentation to hexanol (engineered): 1, 1
- pyruvate to cytochrome bo oxidase electron transfer: 1, 1
- Central Metabolism: 1, 2
- Carbon fixation pathways in prokaryotes: 1, 2
- superpathway of cytosolic glycolysis (plants), pyruvate dehydrogenase and TCA cycle: 1, 3
- Channel-type facilitator: 1, 3
- Nucleotide Metabolism: 1, 1
- Aminobenzoate degradation: 1, 1
- superpathway of histidine, purine, and pyrimidine biosynthesis: 1, 1
- sedoheptulose bisphosphate bypass: 1, 1
- Benzoate degradation: 1, 1
- Fatty acid activation: 1, 2
- trehalose biosynthesis I: 1, 0
- L-lysine biosynthesis I: 1, 0
- Toluene degradation: 1, 0
- Valine, leucine, and isoleucine metabolism: 1, 0
- L-proline biosynthesis II (from arginine): 1, 0
- Threonine and Lysine Metabolism: 1, 0
- Fatty Acid Metabolism: 1, 0
- Teichoic acid biosynthesis: 1, 0
- Synthesis and degradation of ketone bodies: 1, 0

Biomass reaction GramNegativeBiomass auto biomass: 35.5403 H2O + 40.1102 ATP + 0.00309647 NAD + 0.00309647 NADP + 0.00309647 CoA + 0.00309647 FAD + 0.00309647 Pyridoxal phosphate + 0.00309647 S-Adenosyl-L-methionine + 0.219088 L-Glutamate + 0.00309647 Heme + 0.00309647 Mn2+ + 0.50987 Glycine + 0.00309647 Zn2+ + 0.427934 L-Alanine + 0.135407 GTP + 0.285438 L-Lysine + 0.200831 L-Aspartate + 0.00309647 GSH + 0.00309647 Sulfate + 0.246697 L-Arginine + 0.0841036 CTP + 0.219088 L-Glutamine + 0.179456 L-Serine + 0.00309647 TPP + 0.00309647 Cu2+ + 0.127801 L-Methionine + 0.0908319 UTP + 0.00309647 Ca2+ + 0.0472019 L-Tryptophan + 0.154519 L-Phenylalanine + 0.120677 L-Tyrosine + 0.0761465 L-Cysteine + 0.00309647 Tetrahydrofolate + 0.00309647 Cl- + 0.375389 L-Leucine + 0.0201246 dATP + 0.00309647 Putrescine + 0.0792636 L-Histidine + 0.184355 L-Proline + 0.200831 L-Asparagine + 0.00309647 Co2+ + 0.352233 L-Valine + 0.211073 L-Threonine + 0.00309647 Calomide + 0.00309647 10-Formyltetrahydrofolate + 0.00309647 K+ + 0.00309647 Riboflavin + 0.011921 dGTP + 0.00309647 Mg + 0.00309647 Spermidine + 0.241799 L-Isoleucine + 0.00309647 5-Methyltetrahydrofolate + 0.011921 dCTP + 0.0201246 TTP + 0.00309647 Siroheme + 0.0250106 Bactoprenyl diphosphate + 0.00309647 Fe2+ + 0.00309647 fe3 + 0.00309647 ACP + 0.00309647 2-Demethylmenaquinone 8 + 0.0250106 core oligosaccharide lipid A + 0.00309647 Menaquinone 8 + 0.010648 phosphatidylethanolamine dioctadecanoyl + 0.010648 Phosphatidylglycerol dioctadecanoyl + 0.00309647 Ubiquinone-8 + 0.0250106 Peptidoglycan polymer (n subunits) + 0.010648 Diisoheptadecanoylphosphatidylethanolamine + 0.010648 Dianteisoheptadecanoylphosphatidylethanolamine + 0.010648 Diisoheptadecanoylphosphatidylglycerol + 0.010648 Dianteisoheptadecanoylphosphatidylglycerol + 0.010648 Stearoylcardiolipin (B. subtilis) + 0.010648 Isoheptadecanoylcardiolipin (B. subtilis) + 0.010648 Anteisoheptadecanoylcardiolipin (B. subtilis) + Protein biosynthesis + DNA replication + RNA transcription => 40 ADP + 39.9969 Phosphate + 0.484609 PPi + 40 H+ + 0.00309647 Dimethylbenzimidazole + 0.00309647 Cobinamide + Biomass + 0.00309647 apo-ACP + 0.0250106 Peptidoglycan polymer (n-1 subunits)